One subsystem of Bifidobacterium angulatum DSM 20098 (cgj-tang/MAMBO_MCMC_run), a genome-scale metabolic model of Bifidobacterium angulatum DSM 20098 = JCM 7096: 24 reactions and 7 genes.
The model file names no subsystems; reactions are grouped by the subsystem or pathway that their identifiers have in BiGG, VMH, KEGG or MetaCyc, so a group may be only a fragment of its pathway.

1. 10-methyl-3-oxo-undecanoyl-ACPNADP+ oxidoreductase, EC 1.1.1.100
   10-methyl-3-oxo-undecanoyl-ACP + H+ + NADPH ⇌ 10-methyl-3-hydroxy-undecanoyl-ACP + NADP+  (cytosol)
   Genes: (0000000.0.peg.1346 [g4] and 0000000.0.peg.1347 [g5]) or 0000000.0.peg.928 [g6]

2. 10-methyl-3-oxo-dodecanoyl-ACPNADP+ oxidoreductase, EC 1.1.1.100
   10-methyl-3-oxo-dodecanoyl-ACP + H+ + NADPH ⇌ 10-methyl-3-hydroxy-dodecanoyl-ACP + NADP+  (cytosol)
   Genes: (0000000.0.peg.1346 [g4] and 0000000.0.peg.1347 [g5]) or 0000000.0.peg.928 [g6]

3. 11-methyl-3-oxo-dodecanoyl-ACPNADP+ oxidoreductase, EC 1.1.1.100
   11-methyl-3-oxo-dodecanoyl-ACP + H+ + NADPH ⇌ 11-methyl-3-hydroxy-dodecanoyl-ACP + NADP+  (cytosol)
   Genes: (0000000.0.peg.1346 [g4] and 0000000.0.peg.1347 [g5]) or 0000000.0.peg.928 [g6]

4. 12-methyl-3-oxo-tridecanoyl-ACPNADP+ oxidoreductase, EC 1.1.1.100
   12-methyl-3-oxo-tridecanoyl-ACP + H+ + NADPH ⇌ 12-methyl-3-hydroxy-tridecanoyl-ACP + NADP+  (cytosol)
   Genes: (0000000.0.peg.1346 [g4] and 0000000.0.peg.1347 [g5]) or 0000000.0.peg.928 [g6]

5. 12-methyl-3-oxo-tetra-decanoyl-ACPNADP+ oxidoreductase, EC 1.1.1.100
   12-methyl-3-oxo-tetra-decanoyl-ACP + H+ + NADPH ⇌ 12-methyl-3-hydroxy-tetra-decanoyl-ACP + NADP+  (cytosol)
   Genes: (0000000.0.peg.1346 [g4] and 0000000.0.peg.1347 [g5]) or 0000000.0.peg.928 [g6]

6. 13-methyl-3-oxo-tetra-decanoyl-ACPNADP+ oxidoreductase, EC 1.1.1.100
   13-methyl-3-oxo-tetra-decanoyl-ACP + H+ + NADPH ⇌ 13-methyl-3-hydroxy-tetra-decanoyl-ACP + NADP+  (cytosol)
   Genes: (0000000.0.peg.1346 [g4] and 0000000.0.peg.1347 [g5]) or 0000000.0.peg.928 [g6]

7. 14-methyl-3-oxo-pentadecanoyl-ACPNADP+ oxidoreductase, EC 1.1.1.100
   14-methyl-3-oxo-pentadecanoyl-ACP + H+ + NADPH ⇌ 14-methyl-3-hydroxy-pentadecanoyl-ACP + NADP+  (cytosol)
   Genes: (0000000.0.peg.1346 [g4] and 0000000.0.peg.1347 [g5]) or 0000000.0.peg.928 [g6]

8. 14-methyl-3-oxo-hexa-decanoyl-ACPNADP+ oxidoreductase, EC 1.1.1.100
   14-methyl-3-oxo-hexa-decanoyl-ACP + H+ + NADPH ⇌ 14-methyl-3-hydroxy-hexa-decanoyl-ACP + NADP+  (cytosol)
   Genes: (0000000.0.peg.1346 [g4] and 0000000.0.peg.1347 [g5]) or 0000000.0.peg.928 [g6]

9. 15-methyl-3-oxo-hexa-decanoyl-ACPNADP+ oxidoreductase, EC 1.1.1.100
   15-methyl-3-oxo-hexa-decanoyl-ACP + H+ + NADPH ⇌ 15-methyl-3-hydroxy-hexa-decanoyl-ACP + NADP+  (cytosol)
   Genes: (0000000.0.peg.1346 [g4] and 0000000.0.peg.1347 [g5]) or 0000000.0.peg.928 [g6]

10. 4-methyl-3-oxo-pentanoyl-ACPNADP+ oxidoreductase, EC 1.1.1.100
   4-methyl-3-oxo-pentanoyl-ACP + H+ + NADPH ⇌ 4-methyl-3-hydroxy-pentanoyl-ACP + NADP+  (cytosol)
   Genes: (0000000.0.peg.1346 [g4] and 0000000.0.peg.1347 [g5]) or 0000000.0.peg.928 [g6]

11. 4-methyl-3-oxo-hexanoyl-ACPNADP+ oxidoreductase, EC 1.1.1.100
   4-methyl-3-oxo-hexanoyl-ACP + H+ + NADPH ⇌ 4-methyl-3-hydroxy-hexanoyl-ACP + NADP+  (cytosol)
   Genes: (0000000.0.peg.1346 [g4] and 0000000.0.peg.1347 [g5]) or 0000000.0.peg.928 [g6]

12. 5-methyl-3-oxo-hexanoyl-ACPNADP+ oxidoreductase, EC 1.1.1.100
   5-methyl-3-oxo-hexanoyl-ACP + H+ + NADPH ⇌ 5-methyl-3-hydroxy-hexanoyl-ACP + NADP+  (cytosol)
   Genes: (0000000.0.peg.1346 [g4] and 0000000.0.peg.1347 [g5]) or 0000000.0.peg.928 [g6]

13. 6-methyl-3-oxo-heptanoyl-ACPNADP+ oxidoreductase, EC 1.1.1.100
   6-methyl-3-oxo-heptanoyl-ACP + H+ + NADPH ⇌ 6-methyl-3-hydroxy-heptanoyl-ACP + NADP+  (cytosol)
   Genes: (0000000.0.peg.1346 [g4] and 0000000.0.peg.1347 [g5]) or 0000000.0.peg.928 [g6]

14. 6-methyl-3-oxo-octanoyl-ACPNADP+ oxidoreductase, EC 1.1.1.100
   6-methyl-3-oxo-octanoyl-ACP + H+ + NADPH ⇌ 6-methyl-3-hydroxy-octanoyl-ACP + NADP+  (cytosol)
   Genes: (0000000.0.peg.1346 [g4] and 0000000.0.peg.1347 [g5]) or 0000000.0.peg.928 [g6]

15. 7-methyl-3-oxo-octanoyl-ACPNADP+ oxidoreductase, EC 1.1.1.100
   7-methyl-3-oxo-octanoyl-ACP + H+ + NADPH ⇌ 7-methyl-3-hydroxy-octanoyl-ACP + NADP+  (cytosol)
   Genes: (0000000.0.peg.1346 [g4] and 0000000.0.peg.1347 [g5]) or 0000000.0.peg.928 [g6]

16. 8-methyl-3-oxo-decanoyl-ACPNADP+ oxidoreductase, EC 1.1.1.100
   8-methyl-3-oxo-decanoyl-ACP + H+ + NADPH ⇌ 8-methyl-3-hydroxy-decanoyl-ACP + NADP+  (cytosol)
   Genes: (0000000.0.peg.1346 [g4] and 0000000.0.peg.1347 [g5]) or 0000000.0.peg.928 [g6]

17. 8-methyl-3-oxo-nonanoyl-ACPNADP+ oxidoreductase, EC 1.1.1.100
   8-methyl-3-oxo-nonanoyl-ACP + H+ + NADPH ⇌ 8-methyl-3-hydroxy-nonanoyl-ACP + NADP+  (cytosol)
   Genes: (0000000.0.peg.1346 [g4] and 0000000.0.peg.1347 [g5]) or 0000000.0.peg.928 [g6]

18. 9-methyl-3-oxo-decanoyl-ACPNADP+ oxidoreductase, EC 1.1.1.100
   9-methyl-3-oxo-decanoyl-ACP + H+ + NADPH ⇌ 9-methyl-3-hydroxy-decanoyl-ACP + NADP+  (cytosol)
   Genes: (0000000.0.peg.1346 [g4] and 0000000.0.peg.1347 [g5]) or 0000000.0.peg.928 [g6]

19. fatty-acid--CoA ligase (ANTEISO15), EC 6.2.1.3
   ATP + CoA + Fatty acid (Anteiso-C15:0) ⇌ fa4coa,Anteiso-C15:0 CoA Anteisopentadecanoyl-CoA + AMP + Diphosphate  (cytosol)
   Genes: 0000000.0.peg.1472 [g188] or 0000000.0.peg.882 [g189] or 0000000.0.peg.902 [g190] or 0000000.0.peg.997 [g191]

20. fatty-acid--CoA ligase (ANTEISO17), EC 6.2.1.3
   ATP + CoA + Fatty acid (Anteiso-C17:0) ⇌ fa12coa,Anteiso-C17:0 CoA Anteisoheptadecanoyl-CoA + AMP + Diphosphate  (cytosol)
   Genes: 0000000.0.peg.1472 [g188] or 0000000.0.peg.882 [g189] or 0000000.0.peg.902 [g190] or 0000000.0.peg.997 [g191]

21. fatty-acid--CoA ligase (ISO14), EC 6.2.1.3
   ATP + CoA + Fatty acid (Iso-C14:0) ⇌ AMP + fa1coa,Iso-C14:0 CoA Isotetradecanoyl-CoA + Diphosphate  (cytosol)
   Genes: 0000000.0.peg.1472 [g188] or 0000000.0.peg.882 [g189] or 0000000.0.peg.902 [g190] or 0000000.0.peg.997 [g191]

22. fatty-acid--CoA ligase (ISO15), EC 6.2.1.3
   ATP + CoA + Fatty acid (Iso-C15:0) ⇌ AMP + fa3coa,Iso-C15:0 CoA Isopentadecanoyl-CoA + Diphosphate  (cytosol)
   Genes: 0000000.0.peg.1472 [g188] or 0000000.0.peg.882 [g189] or 0000000.0.peg.902 [g190] or 0000000.0.peg.997 [g191]

23. fatty-acid--CoA ligase (ISO16), EC 6.2.1.3
   ATP + CoA + Fatty acid (iso-C16:0) ⇌ AMP + fa6coa,Iso-C16:0 CoA Isohexadecanoyl-CoA + Diphosphate  (cytosol)
   Genes: 0000000.0.peg.1472 [g188] or 0000000.0.peg.882 [g189] or 0000000.0.peg.902 [g190] or 0000000.0.peg.997 [g191]

24. fatty-acid--CoA ligase (ISO17), EC 6.2.1.3
   ATP + CoA + Fatty acid (Iso-C17:0) ⇌ AMP + fa11coa, Iso-C17:0 CoA Isoheptadecanoyl-CoA + Diphosphate  (cytosol)
   Genes: 0000000.0.peg.1472 [g188] or 0000000.0.peg.882 [g189] or 0000000.0.peg.902 [g190] or 0000000.0.peg.997 [g191]

Genes: 0000000.0.peg.1346, 0000000.0.peg.1347, 0000000.0.peg.928, 0000000.0.peg.1472, 0000000.0.peg.882, 0000000.0.peg.902, 0000000.0.peg.997

Subsystem: Fatty acid synthesis